# Amino sugar and nucleotide sugar metabolism - Streptococcus pneumoniae INV104 (serotype 1)
KEGG pathway sni00520
Organism: Streptococcus pneumoniae INV104 (serotype 1) (Prokaryotes > Bacteria > Bacilli > Streptococcus)
Derived from the reference map by orthology, which does not show that the pathway is active here.
Class: Metabolism > Glycan biosynthesis and metabolism

## UDP-MurNAc biosynthesis, Fru-6P => UDP-MurNAc (module M00995, complete in this genome)
1) D-Fructose 6-phosphate => D-Glucosamine 6-phosphate. L-Glutamine + D-Fructose 6-phosphate <=> L-Glutamate + D-Glucosamine 6-phosphate (R00768, EC 2.6.1.16). Catalysed by glutamine---fructose-6-phosphate transaminase (isomerizing): glmS (INV104_02250).
2) D-Glucosamine 6-phosphate <=> alpha-D-Glucosamine 1-phosphate. alpha-D-Glucosamine 1-phosphate <=> D-Glucosamine 6-phosphate (R02060, EC 5.4.2.10). Catalysed by phosphoglucosamine mutase: INV104_13320.
3) alpha-D-Glucosamine 1-phosphate => N-Acetyl-alpha-D-glucosamine 1-phosphate. Acetyl-CoA + alpha-D-Glucosamine 1-phosphate <=> CoA + N-Acetyl-alpha-D-glucosamine 1-phosphate (R05332, EC 2.3.1.157). Catalysed by bifunctional UDP-N-acetylglucosamine pyrophosphorylase / glucosamine-1-phosphate N-acetyltransferase: gcaD (INV104_08490).
4) N-Acetyl-alpha-D-glucosamine 1-phosphate => UDP-N-acetyl-alpha-D-glucosamine. UTP + N-Acetyl-alpha-D-glucosamine 1-phosphate <=> Diphosphate + UDP-N-acetyl-alpha-D-glucosamine (R00416, EC 2.7.7.23). Catalysed by bifunctional UDP-N-acetylglucosamine pyrophosphorylase / glucosamine-1-phosphate N-acetyltransferase: gcaD.
5) UDP-N-acetyl-alpha-D-glucosamine => UDP-N-acetyl-3-(1-carboxyvinyl)-D-glucosamine. Phosphoenolpyruvate + UDP-N-acetyl-alpha-D-glucosamine <=> UDP-N-acetyl-3-(1-carboxyvinyl)-D-glucosamine + Orthophosphate (R00660, EC 2.5.1.7). Catalysed by UDP-N-acetylglucosamine 1-carboxyvinyltransferase: murZ (INV104_09350), murA1 (INV104_16890).
6) UDP-N-acetyl-3-(1-carboxyvinyl)-D-glucosamine => UDP-N-acetylmuramate. UDP-N-acetylmuramate + NAD+ <=> UDP-N-acetyl-3-(1-carboxyvinyl)-D-glucosamine + NADH + H+ (R03191, EC 1.3.1.98). Catalysed by UDP-N-acetylmuramate dehydrogenase: murB (INV104_11840). Alternatively: UDP-N-acetylmuramate + NADP+ <=> UDP-N-acetyl-3-(1-carboxyvinyl)-D-glucosamine + NADPH + H+ (R03192, EC 1.3.1.98). Catalysed by UDP-N-acetylmuramate dehydrogenase: murB.

## UDP-Glc biosynthesis, Glc => UDP-Glc (module M00549, complete in this genome)
1) alpha-D-Glucose => alpha-D-Glucose 6-phosphate. ATP + alpha-D-Glucose <=> ADP + alpha-D-Glucose 6-phosphate (R01786, EC 2.7.1.2). Catalysed by glucokinase: glkA (INV104_05590).
2) alpha-D-Glucose 6-phosphate <=> D-Glucose 1-phosphate. D-Glucose 1-phosphate <=> alpha-D-Glucose 6-phosphate (R00959, EC 5.4.2.2). Catalysed by phosphoglucomutase: pgmA (INV104_12720).
3) D-Glucose 1-phosphate <=> UDP-glucose. UTP + D-Glucose 1-phosphate <=> Diphosphate + UDP-glucose (R00289, EC 2.7.7.9). Catalysed by UTP--glucose-1-phosphate uridylyltransferase: hasC (INV104_18040).

## UDP-Gal biosynthesis, Gal => UDP-Gal (module M00554, complete in this genome)
1) alpha-D-Galactose => alpha-D-Galactose 1-phosphate. ATP + alpha-D-Galactose <=> ADP + alpha-D-Galactose 1-phosphate (R01092, EC 2.7.1.6). Catalysed by galactokinase: galK (INV104_15920).
2) alpha-D-Galactose 1-phosphate <=> UDP-alpha-D-galactose. UDP-glucose + alpha-D-Galactose 1-phosphate <=> D-Glucose 1-phosphate + UDP-alpha-D-galactose (R00955, EC 2.7.7.12). Catalysed by UDPglucose--hexose-1-phosphate uridylyltransferase: galT (INV104_15910).

## UDP-GlcA/GalA biosynthesis, UDP-Glc => UDP-GlcA => UDP-GalA (module M00999, complete in this genome)
1) UDP-glucose => UDP-glucuronate. UDP-glucose + H2O + 2 NAD+ <=> UDP-glucuronate + 2 NADH + 2 H+ (R00286, EC 1.1.1.22). Catalysed by UDPglucose 6-dehydrogenase: ugd (INV104_03080), ugd (INV104_01140).
2) UDP-glucuronate <=> UDP-D-galacturonate (R01385, EC 5.1.3.6). Catalysed by UDP-glucuronate 4-epimerase: gla (INV104_03070).

## Further reactions
- D-Fructose 6-phosphate <=> D-Mannose 6-phosphate. D-Mannose 6-phosphate <=> D-Fructose 6-phosphate (R00772, EC 5.3.1.8). Catalysed by mannose-6-phosphate isomerase: pmi (INV104_06120).
- UDP-glucose <=> UDP-alpha-D-galactose (R00291, EC 5.1.3.2). Catalysed by UDP-glucose 4-epimerase: galE (INV104_13750), INV104_16050.
- D-Glucosamine 6-phosphate => D-Fructose 6-phosphate. D-Glucosamine 6-phosphate + H2O <=> D-Fructose 6-phosphate + Ammonia (R00765, EC 3.5.99.6). Catalysed by glucosamine-6-phosphate deaminase: nagB (INV104_12080).
- N-Acetyl-D-mannosamine 6-phosphate <=> N-Acetyl-D-glucosamine 6-phosphate. N-Acetyl-D-glucosamine 6-phosphate <=> N-Acetyl-D-mannosamine 6-phosphate (R02087, EC 5.1.3.9). Catalysed by N-acylglucosamine-6-phosphate 2-epimerase: INV104_14350, INV104_07430, nanE (INV104_11320).
- N-Acetyl-D-glucosamine 6-phosphate => D-Glucosamine 6-phosphate. N-Acetyl-D-glucosamine 6-phosphate + H2O <=> D-Glucosamine 6-phosphate + Acetate (R02059, EC 3.5.1.25). Catalysed by N-acetylglucosamine-6-phosphate deacetylase: INV104_17720.
- Chitobiose => N-Acetyl-D-glucosamine. Chitobiose + H2O <=> 2 N-Acetyl-D-glucosamine (R00022, EC 3.2.1.52). Catalysed by hexosaminidase: strH (INV104_00480), gcnA (INV104_18480).
- alpha-D-Glucose 6-phosphate <=> beta-D-Fructose 6-phosphate (R02740, EC 5.3.1.9). Catalysed by glucose-6-phosphate isomerase: pgi (INV104_17850).
- alpha-D-Glucose 6-phosphate <=> D-Fructose 6-phosphate (R13199, EC 5.3.1.9). Catalysed by glucose-6-phosphate isomerase: pgi.
- D-Glucose 1-phosphate <=> ADP-glucose. ATP + D-Glucose 1-phosphate <=> Diphosphate + ADP-glucose (R00948, EC 2.7.7.27). Catalysed by glucose-1-phosphate adenylyltransferase: glgC (INV104_09710), INV104_09720.
- D-Mannose => D-Mannose 6-phosphate. Protein N(pi)-phospho-L-histidine + D-Mannose <=> Protein histidine + D-Mannose 6-phosphate (R02630, EC 2.7.1.191). Catalysed by mannose PTS system EIIA component: INV104_00540, INV104_18680; mannose PTS system EIIAB component: manL (INV104_02410); mannose PTS system EIIC component: INV104_00520, manM (INV104_02400), INV104_18660; mannose PTS system EIID component: INV104_18650, INV104_00530, manN (INV104_02390).
- D-Fructose => D-Fructose 6-phosphate. ATP + D-Fructose <=> ADP + D-Fructose 6-phosphate (R00760, EC 2.7.1.4). Catalysed by fructokinase: scrK (INV104_14670).
- D-Glucose => alpha-D-Glucose 6-phosphate. Protein N(pi)-phospho-L-histidine + D-Glucose <=> Protein histidine + alpha-D-Glucose 6-phosphate (R02738, EC 2.7.1.199). Catalysed by glucose PTS system EIICB or EIICBA component: INV104_14340.

## Other genes on the map
- nanH (INV104_14270): putative N-acetylneuraminate lyase [K01639; EC 4.1.3.3]
- nanA (INV104_07440): probable N-acetylneuraminate lyase [K01639; EC 4.1.3.3]

## Modules complete in this genome
- UDP-Glc biosynthesis, Glc => UDP-Glc (M00549)
- UDP-Gal biosynthesis, Gal => UDP-Gal (M00554)
- UDP-GlcNAc biosynthesis, prokaryotes, Fru-6P => UDP-GlcNAc (M00909)
- UDP-MurNAc biosynthesis, Fru-6P => UDP-MurNAc (M00995)
- UDP-GlcA/GalA biosynthesis, UDP-Glc => UDP-GlcA => UDP-GalA (M00999)
